A KEGG organism pathway
Organism: Agrobacterium radiobacter (Prokaryotes > Bacteria > Alphaproteobacteria > Agrobacterium)
Genes are placed on KEGG's reference pathway by orthology. The organism may not use every step.
Only part of this genome's gene assignments is listed here.

[Reaction sequence 1 (genes listed for only part of it)]
(1) Acetyl-[acyl-carrier protein] + Malonyl-[acyl-carrier protein] => Acetoacetyl-[acp]. Acetyl-[acyl-carrier protein] + Malonyl-[acyl-carrier protein] <=> Acetoacetyl-[acp] + CO2 + Acyl-carrier protein (R04355, EC 2.3.1.179, 2.3.1.41). Catalysed by 3-oxoacyl-[acyl-carrier-protein] synthase I: fabB (ACN9MK_13305); 3-oxoacyl-[acyl-carrier-protein] synthase II: fabF (ACN9MK_18515).
(2) Acetoacetyl-[acp] => (3R)-3-Hydroxybutanoyl-[acyl-carrier protein]. Reaction R04533.
(3) (3R)-3-Hydroxybutanoyl-[acyl-carrier protein] => But-2-enoyl-[acyl-carrier protein]. (3R)-3-Hydroxybutanoyl-[acyl-carrier protein] <=> But-2-enoyl-[acyl-carrier protein] + H2O (R04428, EC 4.2.1.59). Catalysed by 3-hydroxyacyl-[acyl-carrier protein] dehydratase / trans-2-decenoyl-[acyl-carrier protein] isomerase: fabA (ACN9MK_13310).
(4) But-2-enoyl-[acyl-carrier protein] => Butyryl-[acp]. Butyryl-[acp] + NAD+ <=> But-2-enoyl-[acyl-carrier protein] + NADH + H+ (R04429, EC 1.3.1.9). Catalysed by enoyl-[acyl-carrier protein] reductase I: fabI (ACN9MK_01955), fabI (ACN9MK_13300). Alternatively: Butyryl-[acp] + NADP+ <=> But-2-enoyl-[acyl-carrier protein] + NADPH + H+ (R04430, EC 1.3.1.10). Catalysed by enoyl-[acyl-carrier protein] reductase I: fabI.
(5) Butyryl-[acp] + Malonyl-[acyl-carrier protein] => 3-Oxohexanoyl-[acp]. Butyryl-[acp] + Malonyl-[acyl-carrier protein] <=> 3-Oxohexanoyl-[acp] + CO2 + Acyl-carrier protein (R04952, EC 2.3.1.179, 2.3.1.41). Catalysed by 3-oxoacyl-[acyl-carrier-protein] synthase I: fabB; 3-oxoacyl-[acyl-carrier-protein] synthase II: fabF.
(6) 3-Oxohexanoyl-[acp] => (3R)-3-Hydroxyhexanoyl-[acyl-carrier protein]. Reaction R04953.
(7) (3R)-3-Hydroxyhexanoyl-[acyl-carrier protein] => trans-Hex-2-enoyl-[acp]. (3R)-3-Hydroxyhexanoyl-[acyl-carrier protein] <=> trans-Hex-2-enoyl-[acp] + H2O (R04954, EC 4.2.1.59). Catalysed by 3-hydroxyacyl-[acyl-carrier protein] dehydratase / trans-2-decenoyl-[acyl-carrier protein] isomerase: fabA.
(8) trans-Hex-2-enoyl-[acp] => Hexanoyl-[acp]. Hexanoyl-[acp] + NAD+ <=> trans-Hex-2-enoyl-[acp] + NADH + H+ (R04955, EC 1.3.1.9). Catalysed by enoyl-[acyl-carrier protein] reductase I: fabI. Alternatively: Hexanoyl-[acp] + NADP+ <=> trans-Hex-2-enoyl-[acp] + NADPH + H+ (R04956, EC 1.3.1.10). Catalysed by enoyl-[acyl-carrier protein] reductase I: fabI.
(9) Hexanoyl-[acp] + Malonyl-[acyl-carrier protein] => 3-Oxooctanoyl-[acp]. Hexanoyl-[acp] + Malonyl-[acyl-carrier protein] <=> 3-Oxooctanoyl-[acp] + CO2 + Acyl-carrier protein (R04957, EC 2.3.1.179, 2.3.1.41). Catalysed by 3-oxoacyl-[acyl-carrier-protein] synthase I: fabB; 3-oxoacyl-[acyl-carrier-protein] synthase II: fabF.
(10) 3-Oxooctanoyl-[acp] => (3R)-3-Hydroxyoctanoyl-[acyl-carrier protein]. Reaction R04536.
(11) (3R)-3-Hydroxyoctanoyl-[acyl-carrier protein] => trans-Oct-2-enoyl-[acp]. (3R)-3-Hydroxyoctanoyl-[acyl-carrier protein] <=> trans-Oct-2-enoyl-[acp] + H2O (R04537, EC 4.2.1.59). Catalysed by 3-hydroxyacyl-[acyl-carrier protein] dehydratase / trans-2-decenoyl-[acyl-carrier protein] isomerase: fabA.
(12) trans-Oct-2-enoyl-[acp] => Octanoyl-[acp]. Octanoyl-[acp] + NAD+ <=> trans-Oct-2-enoyl-[acp] + NADH + H+ (R04958, EC 1.3.1.9). Catalysed by enoyl-[acyl-carrier protein] reductase I: fabI. Alternatively: Octanoyl-[acp] + NADP+ <=> trans-Oct-2-enoyl-[acp] + NADPH + H+ (R04959, EC 1.3.1.10). Catalysed by enoyl-[acyl-carrier protein] reductase I: fabI.
(13) Octanoyl-[acp] + Malonyl-[acyl-carrier protein] => 3-Oxodecanoyl-[acp]. Octanoyl-[acp] + Malonyl-[acyl-carrier protein] <=> 3-Oxodecanoyl-[acp] + CO2 + Acyl-carrier protein (R04960, EC 2.3.1.179, 2.3.1.41). Catalysed by 3-oxoacyl-[acyl-carrier-protein] synthase I: fabB; 3-oxoacyl-[acyl-carrier-protein] synthase II: fabF.
(14) 3-Oxodecanoyl-[acp] => (3R)-3-Hydroxydecanoyl-[acyl-carrier protein]. Reaction R04534.
(15) (3R)-3-Hydroxydecanoyl-[acyl-carrier protein] => trans-Dec-2-enoyl-[acp]. (3R)-3-Hydroxydecanoyl-[acyl-carrier protein] <=> trans-Dec-2-enoyl-[acp] + H2O (R04535, EC 4.2.1.59). Catalysed by 3-hydroxyacyl-[acyl-carrier protein] dehydratase / trans-2-decenoyl-[acyl-carrier protein] isomerase: fabA.
(16) trans-Dec-2-enoyl-[acp] => Decanoyl-[acp]. Decanoyl-[acp] + NAD+ <=> trans-Dec-2-enoyl-[acp] + NADH + H+ (R04961, EC 1.3.1.9). Catalysed by enoyl-[acyl-carrier protein] reductase I: fabI. Alternatively: Decanoyl-[acp] + NADP+ <=> trans-Dec-2-enoyl-[acp] + NADPH + H+ (R04962, EC 1.3.1.10). Catalysed by enoyl-[acyl-carrier protein] reductase I: fabI.
(17) Decanoyl-[acp] + Malonyl-[acyl-carrier protein] => 3-Oxododecanoyl-[acp]. Decanoyl-[acp] + Malonyl-[acyl-carrier protein] <=> 3-Oxododecanoyl-[acp] + CO2 + Acyl-carrier protein (R04963, EC 2.3.1.179, 2.3.1.41). Catalysed by 3-oxoacyl-[acyl-carrier-protein] synthase I: fabB; 3-oxoacyl-[acyl-carrier-protein] synthase II: fabF.
(18) 3-Oxododecanoyl-[acp] => (3R)-3-Hydroxydodecanoyl-[acyl-carrier protein]. Reaction R04964.
(19) (3R)-3-Hydroxydodecanoyl-[acyl-carrier protein] => trans-Dodec-2-enoyl-[acp]. (3R)-3-Hydroxydodecanoyl-[acyl-carrier protein] <=> trans-Dodec-2-enoyl-[acp] + H2O (R04965, EC 4.2.1.59). Catalysed by 3-hydroxyacyl-[acyl-carrier protein] dehydratase / trans-2-decenoyl-[acyl-carrier protein] isomerase: fabA.
(20) trans-Dodec-2-enoyl-[acp] => Dodecanoyl-[acyl-carrier protein]. Dodecanoyl-[acyl-carrier protein] + NAD+ <=> trans-Dodec-2-enoyl-[acp] + NADH + H+ (R04724, EC 1.3.1.9). Catalysed by enoyl-[acyl-carrier protein] reductase I: fabI. Alternatively: Dodecanoyl-[acyl-carrier protein] + NADP+ <=> trans-Dodec-2-enoyl-[acp] + NADPH + H+ (R04725, EC 1.3.1.10). Catalysed by enoyl-[acyl-carrier protein] reductase I: fabI.
(21) Dodecanoyl-[acyl-carrier protein] + Malonyl-[acyl-carrier protein] => 3-Oxotetradecanoyl-[acp]. Dodecanoyl-[acyl-carrier protein] + Malonyl-[acyl-carrier protein] <=> 3-Oxotetradecanoyl-[acp] + CO2 + Acyl-carrier protein (R04726, EC 2.3.1.179, 2.3.1.41). Catalysed by 3-oxoacyl-[acyl-carrier-protein] synthase I: fabB; 3-oxoacyl-[acyl-carrier-protein] synthase II: fabF.
(22) 3-Oxotetradecanoyl-[acp] => (3R)-3-Hydroxytetradecanoyl-[acyl-carrier protein]. Reaction R04566.
(23) (3R)-3-Hydroxytetradecanoyl-[acyl-carrier protein] => trans-Tetradec-2-enoyl-[acp]. (3R)-3-Hydroxytetradecanoyl-[acyl-carrier protein] <=> trans-Tetradec-2-enoyl-[acp] + H2O (R04568, EC 4.2.1.59). Catalysed by 3-hydroxyacyl-[acyl-carrier protein] dehydratase / trans-2-decenoyl-[acyl-carrier protein] isomerase: fabA.
(24) trans-Tetradec-2-enoyl-[acp] => Tetradecanoyl-[acp]. Tetradecanoyl-[acp] + NAD+ <=> trans-Tetradec-2-enoyl-[acp] + NADH + H+ (R04966, EC 1.3.1.9). Catalysed by enoyl-[acyl-carrier protein] reductase I: fabI. Alternatively: Tetradecanoyl-[acp] + NADP+ <=> trans-Tetradec-2-enoyl-[acp] + NADPH + H+ (R04967, EC 1.3.1.10). Catalysed by enoyl-[acyl-carrier protein] reductase I: fabI.
(25) Tetradecanoyl-[acp] + Malonyl-[acyl-carrier protein] => 3-Oxohexadecanoyl-[acp]. Tetradecanoyl-[acp] + Malonyl-[acyl-carrier protein] <=> 3-Oxohexadecanoyl-[acp] + CO2 + Acyl-carrier protein (R04968, EC 2.3.1.179, 2.3.1.41). Catalysed by 3-oxoacyl-[acyl-carrier-protein] synthase I: fabB; 3-oxoacyl-[acyl-carrier-protein] synthase II: fabF.
(26) 3-Oxohexadecanoyl-[acp] => (3R)-3-Hydroxypalmitoyl-[acyl-carrier protein]. Reaction R04543.
(27) (3R)-3-Hydroxypalmitoyl-[acyl-carrier protein] => trans-Hexadec-2-enoyl-[acp]. (3R)-3-Hydroxypalmitoyl-[acyl-carrier protein] <=> trans-Hexadec-2-enoyl-[acp] + H2O (R04544, EC 4.2.1.59). Catalysed by 3-hydroxyacyl-[acyl-carrier protein] dehydratase / trans-2-decenoyl-[acyl-carrier protein] isomerase: fabA.
(28) trans-Hexadec-2-enoyl-[acp] => Hexadecanoyl-[acp]. Hexadecanoyl-[acp] + NAD+ <=> trans-Hexadec-2-enoyl-[acp] + NADH + H+ (R04969, EC 1.3.1.9). Catalysed by enoyl-[acyl-carrier protein] reductase I: fabI. Alternatively: Hexadecanoyl-[acp] + NADP+ <=> trans-Hexadec-2-enoyl-[acp] + NADPH + H+ (R04970, EC 1.3.1.10). Catalysed by enoyl-[acyl-carrier protein] reductase I: fabI.

[Further reactions]
- Hexanoyl-CoA => trans-Hex-2-enoyl-CoA. Hexanoyl-CoA + FAD <=> trans-Hex-2-enoyl-CoA + FADH2 (R04751, EC 1.3.8.1). Catalysed by butyryl-CoA dehydrogenase: ACN9MK_21380.
- Butanoyl-CoA <=> Crotonoyl-CoA. Butanoyl-CoA + FAD <=> FADH2 + Crotonoyl-CoA (R01175, EC 1.3.8.1). Catalysed by butyryl-CoA dehydrogenase: ACN9MK_21380.
- Acetyl-CoA => Malonyl-CoA. ATP + Acetyl-CoA + HCO3- <=> ADP + Orthophosphate + Malonyl-CoA (R00742, EC 6.4.1.2). Catalysed by acetyl-CoA carboxylase, biotin carboxylase subunit: accC (ACN9MK_05185), accC (ACN9MK_19595); acetyl-CoA carboxylase carboxyl transferase subunit beta: accD (ACN9MK_12695); acetyl-CoA carboxylase biotin carboxyl carrier protein: accB (ACN9MK_05190), accB (ACN9MK_19600).
- Hexadecanoyl-[acp] => 3-Oxostearoyl-[acp]. Hexadecanoyl-[acp] + Malonyl-[acyl-carrier protein] <=> 3-Oxostearoyl-[acp] + Acyl-carrier protein + CO2 (R07762, EC 2.3.1.179, 2.3.1.41). Catalysed by 3-oxoacyl-[acyl-carrier-protein] synthase I: fabB; 3-oxoacyl-[acyl-carrier-protein] synthase II: fabF.
- (2E)-Octadecenoyl-[acp] => Octadecanoyl-[acyl-carrier protein]. (2E)-Octadecenoyl-[acp] + NADH + H+ <=> Octadecanoyl-[acyl-carrier protein] + NAD+ (R07765, EC 1.3.1.9). Catalysed by enoyl-[acyl-carrier protein] reductase I: fabI.

This pathway is Fatty acid metabolism - Agrobacterium radiobacter.
KEGG pathway arai01212
Class: Pathway map

[Modules complete in this genome]
- Fatty acid biosynthesis, elongation (M00083)
